One subsystem of SRR22360834_bin.7 (ParkinsonLab/Chicken_microbiome), a genome-scale metabolic model of an organism or community that the file does not name: 9 reactions and 1 gene.

reaction | equation | compartment | EC | gene rule | PMID
(3R)-3-Hydroxyacyl-CoA:NADP+ oxidoreductase | NADP + (R)-3-Hydroxyacyl-CoA ⇌ H+ + NADPH + 3-Oxoacyl-CoA | cytosol | 1.1.1.36 | k141_59022_1754_1017 | -
3_Hydroxybutyryl_CoA_reductase | NAD + M_3_Hydroxybutyryl_CoA ⇌ 2 H+ + NADH + Acetoacetyl-CoA | cytosol | 1.1.1.36 | k141_59022_1754_1017 | -
(R)-3-Hydroxybutanoyl-CoA:NADP+ oxidoreductase | H+ + NADPH + Acetoacetyl-CoA → NADP + (R)-3-Hydroxybutanoyl-CoA | cytosol | 1.1.1.36 | k141_59022_1754_1017 | -
(S)-3-Hydroxybutanoyl-CoA:NADP+ oxidoreductase | 2 H+ + NADPH + Acetoacetyl-CoA → NADP + 3-Hydroxybutanoyl-CoA | cytosol | 1.1.1.36 | k141_59022_1754_1017 | -
(3R)-3-Hydroxyacyl-CoA:NADP+ oxidoreductase | H+ + NADPH + 3-Oxodecanoyl-CoA ⇌ NADP + (R)-Hydroxydecanoyl-CoA | cytosol | 1.1.1.36 | k141_59022_1754_1017 | -
(R)-Hydroxyacyl-CoA:NADP oxidoreductase | H+ + NADPH + 3-Oxododecanoyl-CoA ⇌ NADP + (R)-3-Hydroxydodecanoyl-CoA | cytosol | 1.1.1.36 | k141_59022_1754_1017 | -
(3R)-3-Hydroxyacyl-CoA:NADP+ oxidoreductase | H+ + NADPH + 3-Oxotetradecanoyl-CoA ⇌ NADP + (R)-3-hydroxytetradecanoyl-coa | cytosol | 1.1.1.36 | k141_59022_1754_1017 | -
(3R)-3-Hydroxyacyl-CoA:NADP+ oxidoreductase | H+ + NADPH + 3-Oxohexanoyl-CoA ⇌ NADP + (R)-Hydroxyhexanoyl-CoA | cytosol | 1.1.1.36 | k141_59022_1754_1017 | -
(3R)-3-Hydroxyacyl-CoA:NADP+ oxidoreductase | H+ + NADPH + 3-Oxooctanoyl-CoA ⇌ NADP + (R)-Hydroxyoctanoyl-CoA | cytosol | 1.1.1.36 | k141_59022_1754_1017 | -

Subsystem: ethylmalonyl-CoA pathway